Cholesterol metabolism in Vibrio mimicus CAIM 602
Subsystem of AGORA2 Vibrio mimicus CAIM 602, a genome-scale metabolic model of Vibrio mimicus CAIM 602, version 2.01. It holds 5 reactions and 6 genes.

1. Dimethylallyltranstransferase, EC 2.5.1.1
   Dimethylallyl diphosphate + Isopentenyl diphosphate -> Geranyl diphosphate + Diphosphate  (cytosol)
   Genes: unknown gene and D908_RS01555 and D908_RS08825 and unknown gene

2. Geranyltranstransferase, EC 2.5.1.10
   Geranyl diphosphate + Isopentenyl diphosphate -> Farnesyl diphosphate + Diphosphate  (cytosol)
   Genes: (unknown gene and D908_RS01555 and unknown gene and D908_RS08825) or D908_RS01555

3. Farnesyltranstransferase, EC 2.5.1.29
   Farnesyl diphosphate + Isopentenyl diphosphate -> 2-trans,6-trans,10-trans-geranylgeranyl diphosphate(3-) + Diphosphate  (cytosol)
   Genes: D908_RS08825

4. Farnesyltranstransferase (Trans, Trans, Cis-Geranylgeranyl Diphosphate-Generating), EC 2.5.1.-
   Farnesyl diphosphate + Isopentenyl diphosphate -> Diphosphate + trans,trans,cis-Geranylgeranyl diphosphate  (cytosol)
   Genes: D908_RS17210

5. Squalene epoxidase (nad[c])
   H+ + NADH + O2 + squalene -> (S)-2,3-epoxysqualene + H2O + NAD+  (cytosol)
   Genes: sodB or sodC or DYA86_RS09735

Genes: D908_RS01555, D908_RS08825, D908_RS17210, sodB, sodC, DYA86_RS09735